Glycine, serine and threonine metabolism - Campylobacter jejuni subsp. jejuni 00-2426
KEGG pathway cjej00260
Organism: Campylobacter jejuni subsp. jejuni 00-2426 (Prokaryotes > Bacteria > Campylobacterota > Campylobacter)
Derived from the reference map by orthology, which does not show that the pathway is active here.
Class: Metabolism > Amino acid metabolism

## Threonine biosynthesis, aspartate => homoserine => threonine (module M00018, complete in this genome)
1) L-Aspartate => 4-Phospho-L-aspartate. ATP + L-Aspartate <=> ADP + 4-Phospho-L-aspartate (R00480, EC 2.7.2.4). Catalysed by aspartate kinase: N564_00570.
2) 4-Phospho-L-aspartate => L-Aspartate 4-semialdehyde. L-Aspartate 4-semialdehyde + Orthophosphate + NADP+ <=> 4-Phospho-L-aspartate + NADPH + H+ (R02291, EC 1.2.1.11). Catalysed by aspartate-semialdehyde dehydrogenase: N564_00990.
3) L-Aspartate 4-semialdehyde <=> L-Homoserine. L-Homoserine + NAD+ <=> L-Aspartate 4-semialdehyde + NADH + H+ (R01773, EC 1.1.1.3). Catalysed by homoserine dehydrogenase: N564_00141. Alternatively: L-Homoserine + NADP+ <=> L-Aspartate 4-semialdehyde + NADPH + H+ (R01775, EC 1.1.1.3). Catalysed by homoserine dehydrogenase: N564_00141.
4) L-Homoserine => O-Phospho-L-homoserine. ATP + L-Homoserine <=> ADP + O-Phospho-L-homoserine (R01771, EC 2.7.1.39). Catalysed by homoserine kinase: N564_00127.
5) O-Phospho-L-homoserine => L-Threonine. O-Phospho-L-homoserine + H2O <=> L-Threonine + Orthophosphate (R01466, EC 4.2.3.1). Catalysed by threonine synthase: N564_00791.

## Serine biosynthesis, glycerate-3P => serine (module M00020, complete in this genome)
1) 3-Phospho-D-glycerate <=> 3-Phosphonooxypyruvate. 3-Phospho-D-glycerate + NAD+ <=> 3-Phosphonooxypyruvate + NADH + H+ (R01513, EC 1.1.1.95). Catalysed by D-3-phosphoglycerate dehydrogenase / 2-oxoglutarate reductase: N564_00860.
2) 3-Phosphonooxypyruvate <=> O-Phospho-L-serine. O-Phospho-L-serine + 2-Oxoglutarate <=> 3-Phosphonooxypyruvate + L-Glutamate (R04173, EC 2.6.1.52). Catalysed by phosphoserine aminotransferase: N564_00310.
3) O-Phospho-L-serine => L-Serine. O-Phospho-L-serine + H2O <=> L-Serine + Orthophosphate (R00582, EC 3.1.3.3). Catalysed by phosphoserine phosphatase: N564_00266.

## Further reactions
* Glycine <=> L-Serine. 5,10-Methylenetetrahydrofolate + Glycine + H2O <=> Tetrahydrofolate + L-Serine (R00945, EC 2.1.2.1). Catalysed by glycine hydroxymethyltransferase: glyA (N564_00385).
* L-Serine => Pyruvate. L-Serine <=> Pyruvate + Ammonia (R00220, EC 4.3.1.17, 4.3.1.19). Catalysed by L-serine dehydratase: N564_01615; threonine dehydratase: N564_00805.
* L-Allothreonine => L-2-Amino-3-oxobutanoic acid. L-Allothreonine + NADP+ <=> L-2-Amino-3-oxobutanoic acid + NADPH + H+ (R10851, EC 1.1.1.381). Catalysed by 3-hydroxy acid dehydrogenase / malonic semialdehyde reductase: N564_00809.
* L-Threonine => 2-Oxobutanoate. L-Threonine <=> 2-Oxobutanoate + Ammonia (R00996, EC 4.3.1.19). Catalysed by threonine dehydratase: N564_00805.
* L-Serine => Phosphatidylserine. CDP-diacylglycerol + L-Serine <=> CMP + Phosphatidylserine (R01800, EC 2.7.8.8). Catalysed by CDP-diacylglycerol---serine O-phosphatidyltransferase: N564_01082.
* L-Serine => L-Tryptophan. L-Serine + Indoleglycerol phosphate <=> L-Tryptophan + D-Glyceraldehyde 3-phosphate + H2O (R02722, EC 4.2.1.20). Catalysed by tryptophan synthase alpha chain: N564_00333; tryptophan synthase beta chain: N564_00332.
* 2-Phospho-D-glycerate <=> 3-Phospho-D-glycerate (R01518, EC 5.4.2.12). Catalysed by 2,3-bisphosphoglycerate-independent phosphoglycerate mutase: N564_00415.

## Modules complete in this genome
* Serine biosynthesis, glycerate-3P => serine (M00020)
* Threonine biosynthesis, aspartate => homoserine => threonine (M00018)
